E. coli iJR904 (bioasp/meneco-pp): Purine and Pyrimidine Biosynthesis
Organism: an organism or community that the file does not name
23 reactions.
The model file names no subsystems; reactions are grouped by the subsystem or pathway that their identifiers have in BiGG, VMH, KEGG or MetaCyc, so a group may be only a fragment of its pathway.

- 5-amino-1-(5-phospho-D-ribosyl)imidazole-4-carboxylate <-> 5-phosphoribosyl-5-carboxyaminoimidazole in the cytosol. Phosphoribosylaminoimidazole carboxylase (mutase rxn) (EC 5.4.99.18), no gene assigned.
- asp-L + Carbamoyl phosphate -> H+ + Phosphate + N-Carbamoyl-L-aspartate in the cytosol. Aspartate carbamoyltransferase (EC 2.1.3.2), no gene assigned.
- (S)-Dihydroorotate + H2O <-> H+ + N-Carbamoyl-L-aspartate in the cytosol. Dihydroorotase (EC 3.5.2.3), no gene assigned.
- ATP C10H12N5O13P3 + gln-L + H2O + UTP C9H11N2O15P3 -> ADP C10H12N5O10P2 + 2 H+ + glu-L + CTP C9H12N3O14P3 + Phosphate in the cytosol. CTP synthase (glutamine) (EC 6.3.4.2), no gene assigned.
- (S)-Dihydroorotate + Ubiquinone-8 -> Orotate C5H3N2O4 + Ubiquinol-8 in the cytosol. Dihydoorotic acid dehydrogenase (quinone8), no gene assigned.
- Orotidine 5'-phosphate + Diphosphate <-> Orotate C5H3N2O4 + 5-Phospho-alpha-D-ribose 1-diphosphate in the cytosol. Orotate phosphoribosyltransferase (EC 2.4.2.10), no gene assigned.
- gln-L + H2O + 5-Phospho-alpha-D-ribose 1-diphosphate -> glu-L + Diphosphate + 5-Phospho-beta-D-ribosylamine in the cytosol. Glutamine phosphoribosyldiphosphate amidotransferase (EC 2.4.2.14), no gene assigned.
- ATP C10H12N5O13P3 + Glycine + 5-Phospho-beta-D-ribosylamine <-> ADP C10H12N5O10P2 + H+ + N1-(5-Phospho-D-ribosyl)glycinamide + Phosphate in the cytosol. Phosphoribosylglycinamide synthase (EC 6.3.4.13), no gene assigned.
- 10-Formyltetrahydrofolate + N1-(5-Phospho-D-ribosyl)glycinamide <-> N2-Formyl-N1-(5-phospho-D-ribosyl)glycinamide + H+ + 5,6,7,8-Tetrahydrofolate in the cytosol. Phosphoribosylglycinamide formyltransferase (EC 2.1.2.2), no gene assigned.
- 10-Formyltetrahydrofolate + 5-Amino-1-(5-Phospho-D-ribosyl)imidazole-4-carboxamide <-> 5,6,7,8-Tetrahydrofolate + 5-Formamido-1-(5-phospho-D-ribosyl)imidazole-4-carboxamide in the cytosol. Phosphoribosylaminoimidazolecarboxamide formyltransferase (EC 2.1.2.3), no gene assigned.
- H2O + IMP C10H11N4O8P <-> 5-Formamido-1-(5-phospho-D-ribosyl)imidazole-4-carboxamide in the cytosol. IMP cyclohydrolase (EC 2.1.2.3, 3.5.4.10), no gene assigned.
- ATP C10H12N5O13P3 + Formate + N1-(5-Phospho-D-ribosyl)glycinamide -> N2-Formyl-N1-(5-phospho-D-ribosyl)glycinamide + ADP C10H12N5O10P2 + H+ + Phosphate in the cytosol. GAR transformylase-T (EC 2.1.2, 2.1.2.-), no gene assigned.
- (S)-Dihydroorotate + Menaquinone 8 -> Menaquinol 8 + Orotate C5H3N2O4 in the cytosol. Dihydroorotic acid (menaquinone-8), no gene assigned.
- H+ + Orotidine 5'-phosphate -> CO2 + UMP C9H11N2O9P in the cytosol. Orotidine-5'-phosphate decarboxylase (EC 4.1.1.23), no gene assigned.
- ATP C10H12N5O13P3 + 2-(Formamido)-N1-(5-phospho-D-ribosyl)acetamidine -> ADP C10H12N5O10P2 + 2 H+ + Phosphate + 5-amino-1-(5-phospho-D-ribosyl)imidazole in the cytosol. Phosphoribosylaminoimidazole synthase (EC 6.3.3.1), no gene assigned.
- 5-amino-1-(5-phospho-D-ribosyl)imidazole + ATP C10H12N5O13P3 + Bicarbonate -> ADP C10H12N5O10P2 + H+ + Phosphate + 5-phosphoribosyl-5-carboxyaminoimidazole in the cytosol. Phosphoribosylaminoimidazole carboxylase (EC 6.3.4.18), no gene assigned.
- 5-amino-1-(5-phospho-D-ribosyl)imidazole-4-carboxylate + asp-L + ATP C10H12N5O13P3 -> ADP C10H12N5O10P2 + H+ + Phosphate + (S)-2-[5-Amino-1-(5-phospho-D-ribosyl)imidazole-4-carboxamido]succinate in the cytosol. Phosphoribosylaminoimidazolesuccinocarboxamide synthase (EC 6.3.2.6), no gene assigned.
- (S)-2-[5-Amino-1-(5-phospho-D-ribosyl)imidazole-4-carboxamido]succinate <-> 5-Amino-1-(5-Phospho-D-ribosyl)imidazole-4-carboxamide + Fumarate in the cytosol. Adenylosuccinate lyase (EC 4.3.2.2), no gene assigned.
- N6-(1,2-Dicarboxyethyl)-AMP <-> Fumarate + AMP C10H12N5O7P in the cytosol. Adenylsuccinate lyase (EC 4.3.2.2), no gene assigned.
- asp-L + GTP C10H12N5O14P3 + IMP C10H11N4O8P -> 2 H+ + Phosphate + N6-(1,2-Dicarboxyethyl)-AMP + GDP C10H12N5O11P2 in the cytosol. Adenylosuccinate synthase (EC 6.3.4.4), no gene assigned.
- GMP C10H12N5O8P + 2 H+ + NADPH -> IMP C10H11N4O8P + NADP+ + Ammonium in the cytosol. GMP reductase (EC 1.7.1.7), no gene assigned.
- H2O + IMP C10H11N4O8P + NAD+ -> H+ + Xanthosine 5'-phosphate + NADH in the cytosol. IMP dehydrogenase (EC 1.1.1.205), no gene assigned.
- ATP C10H12N5O13P3 + gln-L + H2O + Xanthosine 5'-phosphate -> 2 H+ + GMP C10H12N5O8P + glu-L + Diphosphate + AMP C10H12N5O7P in the cytosol. GMP synthase (EC 6.3.5.2), no gene assigned.